O-glycan degradation in Escherichia coli KTE4
Subsystem of AGORA2 Escherichia coli KTE4, a genome-scale metabolic model of Escherichia coli KTE4, version 2.01. It holds 5 reactions and 3 genes.

- CMP-N-acetyl-beta-neuraminate(2-) + ganglioside GM1 ⇌ CMP + GD1b + H+ in the cytosol. GD1b synthase, encoded by WP_000347226.1 or WCC_RS20140.
- N-Acetyl-D-galactosaminyl-1,4-beta-N-acetylneuraminyl-2,3-alpha-D- galactosyl-1,4-beta-D-glucosylceramide + CMP-N-acetyl-beta-neuraminate(2-) ⇌ CMP + GD2 + H+ in the cytosol. GD2 synthase, encoded by WCC_RS20140 or WP_000347226.1.
- CMP-N-acetyl-beta-neuraminate(2-) + GT1a ⇌ CMP + GQ1 + H+ in the cytosol. GQ1 synthase, encoded by WCC_RS20140 or WP_000347226.1.
- CMP-N-acetyl-beta-neuraminate(2-) + N-acetylneuraminosyl-D-galactosyl-N-acetyl-D-galactosaminyl-(N-acetylneuraminosyl)-D-galactosyl-D-glucosylceramide dianion ⇌ CMP + GT1b + H+ in the cytosol. GT1b synthase, encoded by WCC_RS20140 or WP_000347226.1.
- GT1b + H2O → N-acetylneuraminate + GD1b in the cytosol. Sialidase, Cytosol (Neu2), encoded by WP_000871492.1.

Genes: WP_000347226.1, WCC_RS20140, WP_000871492.1